Tyrosine metabolism in Raoultella ornithinolytica B6
Subsystem of AGORA2 Raoultella ornithinolytica B6, a genome-scale metabolic model of Raoultella ornithinolytica B6, version 2.01. It holds 14 reactions and 26 genes.

1. 3-Hydroxyphenylacetate,NADH:oxygen oxidoreductase (3-hydroxylating), EC 1.14.13.3
   3-Hydroxyphenylacetate + H+ + NADH + O2 → (3,4-dihydroxyphenyl)acetate + H2O + NAD+  (cytosol)
   Genes: BN1645_RS16765

2. 3,4-dihydroxyphenylacetate 2,3-dioxygenase, EC 1.13.11.15
   (3,4-dihydroxyphenyl)acetate + O2 → 5-Carboxymethyl-2-hydroxymuconate semialdehyde + H+  (cytosol)
   Genes: BN1645_RS07715 or BN1645_RS16730

3. 4 carboxy 2 hydroxymuconate 6 semialdehyde dehydrogenase, EC 1.1.1.312
   5-Carboxymethyl-2-hydroxymuconate semialdehyde + H2O + NAD+ → 5-Carboxymethyl-2-hydroxymuconate + 2 H+ + NADH  (cytosol)
   Genes: BN1645_RS16725

4. 5 carboxymethyl 2 hydroxymuconate delta isomerase, EC 5.3.3.10
   5-Carboxymethyl-2-hydroxymuconate ⇌ 5-Carboxy-2-oxohept-3-enedioate  (cytosol)
   Genes: BN1645_RS16735

5. 5 carboxy 2 oxohept 3 enedioate decarboxylation, EC 4.1.1.68
   5-Carboxy-2-oxohept-3-enedioate + H+ → 2-Hydroxyhepta-2-4-dienedioate + CO2  (cytosol)
   Genes: BN1645_RS16715 or BN1645_RS16720

6. 2-hydroxyhepta-2,4-diene-1,7-dioate isomerase, EC 4.1.1.68
   2-Hydroxyhepta-2-4-dienedioate ⇌ 2-Oxohept-3-ene-1,7-dioate  (cytosol)
   Genes: BN1645_RS16720 or BN1645_RS16715

7. 2-oxo-hept-3-ene-1,7-dioate hydratase, EC 4.2.1.-
   2-Oxohept-3-ene-1,7-dioate + H2O → 2,4-Dihydroxyhept-2-enedioate  (cytosol)
   Genes: BN1645_RS16745

8. 2,4-dihydroxyhept-2-ene-1,7-dioic acid aldolase, EC 4.1.2.52
   2,4-Dihydroxyhept-2-enedioate → Pyruvate + Succinic semialdehyde  (cytosol)
   Genes: BN1645_RS12850 or BN1645_RS16750

9. 4-hydroxyphenylacetate,nadh[c]:oxygen oxidoreductase (3-hydroxylating), EC 1.14.13.3
   4-hydroxyphenylacetate + H+ + NADH + O2 → (3,4-dihydroxyphenyl)acetate + H2O + NAD+  (cytosol)
   Genes: BN1645_RS16765

10. prephenate dehydrogenase, EC 1.3.1.12
   NAD+ + Prephenate → 3-(4-hydroxyphenyl)pyruvate + CO2 + NADH  (cytosol)
   Genes: BN1645_RS25695

11. 4-Hydroxyphenylpyruvate:Oxygen Oxidoreductase, EC 1.13.11.27
   3-(4-hydroxyphenyl)pyruvate + O2 → CO2 + homogentisate  (cytosol)
   Genes: BN1645_RS04895 or BN1645_RS04900

12. Tyrosine Transaminase, EC 2.6.1.1, 2.6.1.5, 2.6.1.57, 2.6.1.9
   2-Oxoglutarate + L-tyrosine ⇌ 3-(4-hydroxyphenyl)pyruvate + L-glutamate  (cytosol)
   Genes: (BN1645_RS11440 or BN1645_RS14380 or BN1645_RS08335 or BN1645_RS07285 or BN1645_RS06730 or BN1645_RS25340 or BN1645_RS13515 or BN1645_RS23415 or BN1645_RS02575 or BN1645_RS14295) or BN1645_RS18555 or (BN1645_RS02295 and unknown gene)

13. PrephenateNADP+ oxidoreductase(decarboxylating), EC 1.3.1.13
   NADP+ + Prephenate → 3-(4-hydroxyphenyl)pyruvate + CO2 + NADPH  (cytosol)
   Genes: BN1645_RS25695

14. Tyramine:Oxygen Oxidoreductase (Deaminating) (Flavin-Containing) (Cytosol), EC 1.4.3.21, 1.4.3.4, 1.4.9.2, 1.4.99.4
   H2O + O2 + Tyramine → (4-hydroxyphenyl)acetaldehyde + Hydrogen peroxide + Ammonium  (cytosol)
   Genes: BN1645_RS08615